One subsystem of Path2Models BMID000000141017, a genome-scale metabolic model of Xylella fastidiosa (strain M23): 20 reactions and 27 genes.
The model assigns no subsystems; reactions are grouped by the KEGG pathway of their KEGG reaction, so a group may be only a fragment of its pathway. Arrows are two-way because the pipeline did not curate directions.

1. pyruvate:pyruvate acetaldehydetransferase (decarboxylating), EC 2.2.1.6, 4.1.3.18
   H(+) + 2 pyruvate <=> CO(2) + 2-acetyllactate  (intracellular)
   Genes: XfasM23_1108 or XfasM23_1109 or MetaCyc_GJJI_1138_MONOMER or MetaCyc_GJJI_1139_MONOMER

2. 2,3-Dihydroxy-3-methylbutanoate:NADP+ oxidoreductase (isomerizing), EC 1.1.1.86
   H(+) + 2-acetyllactate + NADPH <=> NADP(+) + 2,3-dihydroxy-3-methylbutanoate  (intracellular)
   Genes: XfasM23_1107 or MetaCyc_GJJI_1137_MONOMER

3. 2,3-Dihydroxy-3-methylbutanoate hydro-lyase, EC 4.2.1.9
   2,3-dihydroxy-3-methylbutanoate <=> H2O + 3-methyl-2-oxobutanoate  (intracellular)
   Genes: XfasM23_0066 or MetaCyc_GJJI_73_MONOMER

4. L-Valine:2-oxoglutarate aminotransferase, EC 2.6.1.42, 2.6.1.6
   3-methyl-2-oxobutanoate + L-glutamate <=> L-valine zwitterion + 2-oxoglutarate  (intracellular)
   Genes: XfasM23_0857 or XfasM23_1498 or MetaCyc_GJJI_887_MONOMER

5. 5,10-Methylenetetrahydrofolate:3-methyl-2-oxobutanoate hydroxymethyltransferase, EC 2.1.2.11
   (6R)-5,10-methylenetetrahydrofolate + H2O + 3-methyl-2-oxobutanoate <=> (6S)-5,6,7,8-tetrahydrofolate + 2-dehydropantoate  (intracellular)
   Genes: XfasM23_0173 or MetaCyc_GJJI_188_MONOMER

6. (R)-Pantoate:NADP+ 2-oxidoreductase, EC 1.1.1.169
   H(+) + NADPH + 2-dehydropantoate <=> NADP(+) + (R)-pantoate  (intracellular)

7. (R)-Pantoate:beta-alanine ligase (AMP-forming), EC 6.3.2.1
   H(+) + diphosphate(3-) + AMP + (R)-pantothenate <=> beta-alanine zwitterion + ATP + (R)-pantoate  (intracellular)
   Genes: XfasM23_0174 or MetaCyc_GJJI_189_MONOMER

8. L-aspartate 1-carboxy-lyase (beta-alanine-forming), EC 4.1.1.11, 4.1.1.15
   H(+) + L-aspartate(1-) <=> CO(2) + beta-alanine zwitterion  (intracellular)
   Genes: XfasM23_0175 or MetaCyc_GJJI_190_MONOMER

9. Pantothenate amidohydrolase, EC 3.5.1.22
   H2O + (R)-pantothenate <=> beta-alanine zwitterion + (R)-pantoate  (intracellular)
   Genes: XfasM23_0174

10. N-[(R)-4'-Phosphopantothenoyl]-L-cysteine carboxy-lyase, EC 4.1.1.36
   H(+) + N-[(R)-4-phosphonatopantothenoyl]-L-cysteinate <=> CO(2) + D-pantetheine 4'-phosphate  (intracellular)
   Genes: XfasM23_0111 or MetaCyc_GJJI_119_MONOMER

11. ATP:pantothenate 4'-phosphotransferase, EC 2.7.1.33, 2.7.1.34
   H(+) + D-pantetheine 4'-phosphate + ADP <=> pantetheine + ATP  (intracellular)
   Genes: XfasM23_1137

12. ATP:pantetheine-4'-phosphate adenylyltransferase, EC 2.7.7.3
   H(+) + ATP + D-pantetheine 4'-phosphate <=> diphosphate(3-) + 3'-dephospho-CoA(2-)  (intracellular)
   Genes: XfasM23_0268 or MetaCyc_GJJI_286_MONOMER

13. ATP:dephospho-CoA 3'-phosphotransferase, EC 2.7.1.24
   H(+) + CoA + ADP <=> ATP + 3'-dephospho-CoA(2-)  (intracellular)
   Genes: XfasM23_2028 or MetaCyc_GJJI_2072_MONOMER

14. Dephospho-CoA nucleotidohydrolase, EC 3.6.1.9
   H2O + 3'-dephospho-CoA(2-) <=> 2 H(+) + AMP + D-pantetheine 4'-phosphate  (intracellular)
   Genes: XfasM23_0268

15. [Acyl-carrier-protein] 4'-pantetheine-phosphohydrolase, EC 3.1.4.14
   H2O + holo-[acyl-carrier protein] <=> apo-[acyl-carrier protein] + D-pantetheine 4'-phosphate  (intracellular)

16. CoA:apo-[acyl-carrier-protein] pantetheinephosphotransferase, EC 2.7.8.-, 2.7.8.7
   CoA + apo-[acyl-carrier protein] <=> adenosine 3',5'-bisphosphate + holo-[acyl-carrier protein]  (intracellular)
   Genes: XfasM23_0912 or MetaCyc_GJJI_942_MONOMER

17. (R)-4'-Phosphopantothenate:L-cysteine ligase, EC 6.3.2.5
   H(+) + diphosphate(3-) + AMP + N-[(R)-4-phosphonatopantothenoyl]-L-cysteinate <=> ATP + (R)-4'-phosphopantothenate + L-cysteine zwitterion  (intracellular)
   Genes: XfasM23_0111

18. (R)-4'-Phosphopantothenate:L-cysteine ligase, EC 6.3.2.5
   (R)-4'-phosphopantothenate + L-cysteine zwitterion + CTP(3-) <=> H(+) + diphosphate(3-) + CMP + N-[(R)-4-phosphonatopantothenoyl]-L-cysteinate  (intracellular)
   Genes: XfasM23_0111 or MetaCyc_GJJI_119_MONOMER

19. ATP:pantothenate 4'-phosphotransferase, EC 2.7.1.33
   H(+) + N-[(R)-4-phosphonatopantothenoyl]-L-cysteinate + ADP <=> ATP + N-[(R)-pantothenoyl]-L-cysteinate  (intracellular)
   Genes: XfasM23_1137

20. ATP:pantothenate 4'-phosphotransferase, EC 2.7.1.33
   H(+) + (R)-4'-phosphopantothenate + ADP <=> ATP + (R)-pantothenate  (intracellular)
   Genes: XfasM23_1137 or MetaCyc_GJJI_1168_MONOMER

Subsystem: Pantothenate and CoA biosynthesis